# Cardiolipin Biosynthesis CL(a-13:0/i-19:0/a-21:0/i-24:0)[rac] (SMP0467569)

Organism: Homo sapiens
Category: Metabolite Pathway / Metabolic

## Summary
Cardiolipin (CL) is an important component of the inner mitochondrial membrane where it constitutes about 20% of the total lipid composition. It is essential for the optimal function of numerous enzymes that are involved in mitochondrial energy metabolism (Wikipedia). Cardiolipin biosynthesis occurs mainly in the mitochondria, but there also exists an alternative synthesis route for CDP-diacylglycerol that takes place in the endoplasmic reticulum. This second route may supplement this pathway. All membrane-localized enzymes are coloured dark green in the image. First, dihydroxyacetone phosphate (or glycerone phosphate) from glycolysis is used by the cytosolic enzyme glycerol-3-phosphate dehydrogenase [NAD(+)] to synthesize sn-glycerol 3-phosphate. Second, the mitochondrial outer membrane enzyme glycerol-3-phosphate acyltransferase esterifies an acyl-group to the sn-1 position of sn-glycerol 3-phosphate to form 1-acyl-sn-glycerol 3-phosphate (lysophosphatidic acid or LPA). Third, the enzyme 1-acyl-sn-glycerol-3-phosphate acyltransferase converts LPA into phosphatidic acid (PA or 1,2-diacyl-sn-glycerol 3-phosphate) by esterifying an acyl-group to the sn-2 position of the glycerol backbone. PA is then transferred to the inner mitochondrial membrane to continue cardiolipin synthesis. Fourth, magnesium-dependent phosphatidate cytidylyltransferase catalyzes the conversion of PA into CDP-diacylglycerol. Fifth, CDP-diacylglycerol--glycerol-3-phosphate 3-phosphatidyltransferase synthesizes phosphatidylglycerophosphate (PGP). Sixth, phosphatidylglycerophosphatase and protein-tyrosine phosphatase dephosphorylates PGP to form phosphatidylglycerol (PG). Last, cardiolipin synthase catalyzes the synthesis of cardiolipin by transferring a phosphatidyl group from a second CDP-diacylglycerol to PG. It requires a divalent metal cation cofactor.

## References
PMID 16678169, PMID 21173190, PMID 22409430, PMID 16460752, PMID 24549054, PMID 7772607, PMID 14702039, PMID 17974005